AGORA2 Shigella flexneri 2850 71: Folate metabolism
Organism: Shigella flexneri 2850 71
24 reactions and 20 genes.

1. 4-amino-4-deoxychorismate synthase (ADCS), EC 2.6.1.85
   chorismate + L-glutamine => 4-amino-4-deoxychorismate + L-glutamate  (cytosol)
   Genes: 766158.3.1662_22.peg or 766158.3.4753_21.peg

2. 4-aminobenzoate synthase (ADCL), EC 4.1.3.38
   4-amino-4-deoxychorismate => 4-Aminobenzoate + H+ + Pyruvate  (cytosol)
   Genes: 766158.3.1266.peg

3. dihydropteroate synthase (DHPS), EC 2.5.1.15
   2-Amino-4-hydroxy-6-hydroxymethyl-7,8-dihydropteridine + 4-Aminobenzoate => Dihydropteroate + H2O  (cytosol)
   Genes: BE84_RS18610

4. dihydrofolate synthase (DHFS), EC 6.3.2.12
   ATP + Dihydropteroate + L-glutamate => ADP + 7,8-Dihydrofolate + H+ + phosphate  (cytosol)
   Genes: 766158.3.2760_11_19.peg

5. dihydrofolate reductase (DHFOR2), EC 1.5.1.3
   7,8-Dihydrofolate + NADP+ <=> Folate + NADPH  (cytosol)
   Genes: BE84_RS09595 or BE84_RS00635

6. Dihydrofolate Reductase (DHFR), EC 1.5.1.3
   7,8-Dihydrofolate + H+ + NADPH <=> NADP+ + 5,6,7,8-Tetrahydrofolate  (cytosol)
   Genes: 766158.3.120_12.peg or 766158.3.121_12.peg

7. TetrahydrofolateL-glutamate gamma-ligase (ADP-forming) (FPGS_tm), EC 6.3.2.17
   ATP + L-glutamate + 5,6,7,8-Tetrahydrofolate => ADP + H+ + phosphate + Tetrahydrofolyl-[Glu](2)  (cytosol)
   Genes: 766158.3.2760_11_19.peg

8. dihydropteroate synthase (FOLD3), EC 2.5.1.15
   2-Amino-4-hydroxy-6-hydroxymethyl-7,8-dihydropteridine diphosphate + 4-Aminobenzoate => Dihydropteroate + Diphosphate  (cytosol)
   Genes: 766158.3.3691.peg

9. Folylpolyglutamate Synthetase (10Fthf) (FPGS7), EC 6.3.2.17
   10-Formyltetrahydrofolate + ATP + 4 L-glutamate => 10-formyltetrahydrofolate-[Glu](5) + ADP + 3 H2O + H+ + phosphate  (cytosol)
   Genes: BE84_RS13970 and BE84_RS13970

10. alkaline phosphatase (Dihydroneopterin) (AKP1), EC 3.1.3.1
   7,8-dihydroneopterin 3-triphosphate(4-) + 3 H2O => Dihydroneopterin + 2 H+ + 3 phosphate  (cytosol)
   Genes: BE84_RS02110

11. dihydroneopterin aldolase (DHNPA), EC 4.1.2.25
   Dihydroneopterin => 2-Amino-4-hydroxy-6-hydroxymethyl-7,8-dihydropteridine + glycolaldehyde  (cytosol)
   Genes: 766158.3.3565_7.peg

12. 2-amino-4-hydroxy-6-hydroxymethyldihydropteridine diphosphokinase (HPPK), EC 2.7.6.3
   2-Amino-4-hydroxy-6-hydroxymethyl-7,8-dihydropteridine + ATP => 2-Amino-4-hydroxy-6-hydroxymethyl-7,8-dihydropteridine diphosphate + AMP + H+  (cytosol)
   Genes: 766158.3.213.peg

13. Meso-diaminopimelate D-dehydrogenase (DAPMDH), EC 1.4.1.16
   meso-2,6-Diaminoheptanedioate + H2O + NADP+ <=> H+ + L-2-Amino-6-oxopimelate + NADPH + Ammonium  (cytosol)
   Genes: 766158.3.3067.peg

14. Dihydroneopterin triphosphate pyrophosphatase (DNTPPA), EC 3.6.1.-
   7,8-dihydroneopterin 3-triphosphate(4-) + H2O => Dihydroneopterin monophosphate + H+ + Diphosphate  (cytosol)

15. Dihydroneopterin monophosphate dephosphorylase (DNMPPA), EC 3.6.1.-
   Dihydroneopterin monophosphate + H2O => Dihydroneopterin + phosphate  (cytosol)

16. 5-Formethyltetrahydrofolate Cyclo-Ligase (FTHFCL), EC 6.3.3.2
   5-formyltetrahydrofolate(2-) + ATP => ADP + 5,10-Methenyltetrahydrofolate + phosphate  (cytosol)
   Genes: BE84_RS17150

17. Methenyltetrahydrofolate Cyclohydrolase (MTHFC), EC 3.5.4.9
   H2O + 5,10-Methenyltetrahydrofolate <=> 10-Formyltetrahydrofolate + H+  (cytosol)
   Genes: BE84_RS03595 and BE84_RS03595

18. formyltetrahydrofolate deformylase (FTHFD), EC 3.5.1.10
   10-Formyltetrahydrofolate + H2O => Formate + H+ + 5,6,7,8-Tetrahydrofolate  (cytosol)
   Genes: BE84_RS07255

19. Methylenetetrahydrofolate Dehydrogenase (NADP) (MTHFD), EC 1.5.1.5
   5,10-Methylenetetrahydrofolate + NADP+ <=> 5,10-Methenyltetrahydrofolate + NADPH  (cytosol)
   Genes: BE84_RS03595 and BE84_RS03595

20. methylenetetrahydrofolate reductase NADPH2 (METFR), EC 1.5.1.20
   5-Methyltetrahydrofolate + NADP+ <=> 2 H+ + 5,10-Methylenetetrahydrofolate + NADPH  (cytosol)
   Genes: BE84_RS20630

21. GTP 7, 8-8, 9-Dihydrolase (r0120), EC 3.5.4.16
   GTP + H2O => Formamidopyrimidine nucleoside triphosphate  (cytosol)
   Genes: BE84_RS13065

22. Formamidopyrimidine Nucleoside Triphosphate 7, 8-8, 9-Dihydrolase (r0775), EC 3.5.4.16
   Formamidopyrimidine nucleoside triphosphate + H2O => 2,5-Diaminopyrimidine nucleoside triphosphate + Formate + H+  (cytosol)
   Genes: BE84_RS13065

23. GTP 7, 8-8, 9-Dihydrolase (r0777), EC 3.5.4.16
   2,5-Diaminopyrimidine nucleoside triphosphate => 2,5-Diamino-6-(5-triphosphoryl-3,4-trihydroxy-2-oxopentyl)- amino-4-oxopyrimidine  (cytosol)
   Genes: BE84_RS13065

24. 2-Amino-4-Hydroxy-6- (Erythro-1, 2, 3-Trihydroxypropyl) Dihydropteridine Triphosphate 7, 8-8, 9-Dihydrolase (r0708), EC 3.5.4.16
   7,8-dihydroneopterin 3-triphosphate(4-) + H2O => 2,5-Diamino-6-(5-triphosphoryl-3,4-trihydroxy-2-oxopentyl)- amino-4-oxopyrimidine  (cytosol)
   Genes: BE84_RS13065

Genes: 766158.3.1266.peg, 766158.3.1662_22.peg, 766158.3.4753_21.peg, BE84_RS02110, 766158.3.3067.peg, BE84_RS09595, BE84_RS00635, 766158.3.120_12.peg, 766158.3.121_12.peg, 766158.3.2760_11_19.peg, 766158.3.3565_7.peg, BE84_RS18610, 766158.3.3691.peg, BE84_RS13970, BE84_RS17150, BE84_RS07255, 766158.3.213.peg, BE84_RS20630, BE84_RS03595, BE84_RS13065